Nucleotide sugar metabolism in Streptococcus mutans M2A
Subsystem of AGORA2 Streptococcus mutans M2A, a genome-scale metabolic model of Streptococcus mutans M2A, version 2.01. It holds 4 reactions and 8 genes.

1. CDP-3,6-dideoxy-D-glucose 2-epimerase (DDOGE)
   CDP-3,6-dideoxy-D-glucose <=> CDP-3,6-dideoxy-D-mannose  (cytosol)
   Genes: wecB or SMU74_RS05040

2. Glucose-1-Phosphate Thymidylyltransferase (G1PTT), EC 2.7.7.24
   dTTP + D-Glucose 1-phosphate + proton => dTDP-glucose(2-) + Diphosphate  (cytosol)
   Genes: SMU74_RS05130 or rfbA
   MetaNetX MNXR69063

3. DTDPglucose 4, 6-Dehydratase (TDPGDH), EC 4.2.1.46
   dTDP-glucose(2-) => dTDP-4-dehydro-6-deoxy-alpha-D-glucose(2-) + Water  (cytosol)
   Genes: WP_002274120.1 or SMU74_RS05120
   MetaNetX MNXR5009

4. ATP:D-ribose-5-phosphate 1-phosphotransferase (R5PPT)
   ATP + alpha-D-Ribose 5-phosphate <=> ADP + proton + D-Ribose 1,5-bisphosphate  (cytosol)
   Genes: WP_002262254.1 or SMU74_RS05825

Genes: wecB, SMU74_RS05040, SMU74_RS05130, rfbA, WP_002262254.1, SMU74_RS05825, WP_002274120.1, SMU74_RS05120